AGORA2 Bacillus mycoides AH603: Selenoamino acid metabolism
Organism: Bacillus mycoides AH603
4 reactions and 17 genes.

reaction | equation | compartment | EC | gene rule | PMID
HMR_7137: Cystathionine Gamma-Lyase | Water + selenomethionine <=> 2-Oxobutanoate + Methaneselenol + Ammonium | cytosol | 4.4.1.1 | 526990.3.547.peg | -
SEAHCYSHYD: Se-Adenosylselenohomocysteine Hydrolase | Water + Se-Adenosylselenohomocysteine => Adenosine + Selenohomocysteine | cytosol | 3.3.1.1 | WP_002066028.1 or WP_002064414.1 or BCERE0026_RS07310 or BCERE0026_RS01495 or WP_002065287.1 or WP_002065201.1 or BCERE0026_RS13835 or WP_033707591.1 or BCERE0026_RS13830 or WP_002063357.1 or WP_002064579.1 | -
SELCYSTS: Selanocystathionine Beta-Synthase | Selenohomocysteine + L-serine => Water + Selenocystathionine | cytosol | 4.2.1.22 | BCERE0026_RS20585 | -
SELCYSS: selenocysteine synthase | Selenophosphate + L-Seryl-tRNA(Sec) => proton + hydrogenphosphate + L-Selenocysteinyl-tRNA(Sec) | cytosol | 2.9.1.1 | WP_016096334.1 or BCERE0026_RS16455 or BCERE0026_RS23920 or WP_002016061.1 | -

Genes: 526990.3.547.peg, WP_002066028.1, WP_002064414.1, BCERE0026_RS07310, BCERE0026_RS01495, WP_002065287.1, WP_002065201.1, BCERE0026_RS13835, WP_033707591.1, BCERE0026_RS13830, WP_002063357.1, WP_002064579.1, WP_016096334.1, BCERE0026_RS16455, BCERE0026_RS23920, WP_002016061.1, BCERE0026_RS20585